Beta-alanine metabolism in Bacillus cereus BAG2O 1
Subsystem of AGORA2 Bacillus cereus BAG2O 1, a genome-scale metabolic model of Bacillus cereus BAG2O 1, version 2.01. It holds 10 reactions and 24 genes.

1. 3-Hydroxyisobutyryl-Coenzyme A Hydrolase (3HPCOAHYD), EC 3.1.2.4
   3-hydroxypropanoyl-CoA(4-) + H2O → 3-hydroxypropionate + CoA + H+  (cytosol)
   Genes: ICO_RS10805

2. Aminobutyraldehyde Dehydrogenase (ABUTD), EC 1.2.1.-, 1.2.1.19, 1.2.1.3
   4-Aminobutanal + H2O + NAD+ → 4-Aminobutanoate + 2 H+ + NADH  (cytosol)
   Genes: (WP_016081268.1 or ICO_RS16770 or ICO_RS05790 or WP_016082401.1) or (ICO_RS11135 or ICO_RS18040 or WP_016081670.1 or WP_016080543.1)

3. 4-Aminobutyraldehyde:nad[c]+ oxidoreductase (ABUTR), EC 1.2.1.3
   4-Aminobutanal + H2O + NADP+ ⇌ 4-Aminobutanoate + 2 H+ + NADPH  (cytosol)
   Genes: ICO_RS05790 or WP_016082401.1 or WP_016081268.1 or ICO_RS16770

4. Aspartate 1-Decarboxylase (ASP1DC), EC 4.1.1.11, 4.1.1.15
   L-aspartate + H+ → beta-alanine + CO2  (cytosol)
   Genes: 1053176.3.1395.peg

5. B-alanine-pyruvate aminotransferase (APATr), EC 2.6.1.18
   beta-alanine + Pyruvate ⇌ L-alanine + 3-oxopropanoate  (cytosol)
   Genes: WP_016079704.1 or WP_016081777.1

6. beta-Alanyl-N(pai)-methyl-L-histidine hydrolase (BAMHH)
   Anserine + H2O ⇌ 3-Methylhistidine + beta-alanine  (cytosol)
   Genes: WP_016080506.1 or WP_016080315.1 or WP_016080092.1

7. N-(D-1-carboxyethyl)-beta-alanine:NAD+ oxidoreductase(beta-alanine-forming) (CEBALAOR)
   beta-Alanopine + H2O + NAD+ ⇌ beta-alanine + H+ + NADH + Pyruvate  (cytosol)
   Genes: WP_016081787.1 or ICO_RS10320 or ICO_RS02710

8. N-Acetyl-beta-alanine amidohydrolase (NABALAAH)
   H2O + N-Acetyl-beta-alanine ⇌ Acetate + beta-alanine  (cytosol)
   Genes: WP_016080400.1 or ICO_RS19395

9. beta-Alanyl-CoA cmmonia-lyase (BACOAAL)
   beta-Alanyl-CoA ⇌ H+ + Ammonium + acryloyl-CoA(4-)  (cytosol)
   Genes: ICO_RS16745 or WP_016080714.1 or ICO_RS22205 or WP_016080083.1

10. Beta-Aminopropion Aldehyde:NAD+ Oxidoreductase (BAMPPALDOX)
   beta-Aminopropion aldehyde + H2O + NAD+ → beta-alanine + 2 H+ + NADH  (cytosol)
   Genes: ICO_RS16770 or WP_016081268.1 or WP_016082401.1 or ICO_RS05790

Genes: ICO_RS10805, WP_016081268.1, ICO_RS16770, ICO_RS05790, WP_016082401.1, ICO_RS11135, ICO_RS18040, WP_016081670.1, WP_016080543.1, WP_016079704.1, WP_016081777.1, 1053176.3.1395.peg, ICO_RS16745, WP_016080714.1, ICO_RS22205, WP_016080083.1, WP_016080506.1, WP_016080315.1, WP_016080092.1, WP_016081787.1, ICO_RS10320, ICO_RS02710, WP_016080400.1, ICO_RS19395